One subsystem of SRR9206279.asm1 (Gibbons-Lab/2021_microbiome_course_data), a genome-scale metabolic model of an organism or community that the file does not name: 7 reactions and 7 genes.
The model file names no subsystems; reactions are grouped by the subsystem or pathway that their identifiers have in BiGG, VMH, KEGG or MetaCyc, so a group may be only a fragment of its pathway.

- 4-aminobenzoate-glutamate [extracellular space] + H+ [extracellular space] → 4-aminobenzoate-glutamate [cytosol] + H+ [cytosol]. ABG4t2, encoded by k141_14_527 or k141_31_89.
- Calcium [cytosol] + Sodium [extracellular space] ⇌ Calcium [extracellular space] + Sodium [cytosol]. CAt6, encoded by k141_8_8. Rhea 29255, 29256; MetaNetX MNXR96460.
- Chorismate [extracellular space] + H+ [extracellular space] → Chorismate [cytosol] + H+ [cytosol]. Chorismate transport inout via proton symport, no gene assigned. MetaNetX MNXR96710.
- Beta D-Galactose [extracellular space] + H+ [extracellular space] → Beta D-Galactose [cytosol] + H+ [cytosol]. GALt2_3, no gene assigned.
- H+ [extracellular space] + Sodium [extracellular space] → H+ [cytosol] + Sodium [cytosol]. NAt6, encoded by k141_14_443 or k141_42_182.
- H+ [extracellular space] + D-Sorbitol [extracellular space] → H+ [cytosol] + D-Sorbitol [cytosol]. D sorbitol transport in via proton symport, encoded by k141_42_554. MetaNetX MNXR104291.
- Sodium [extracellular space] + Phosphate [extracellular space] → Sodium [cytosol] + Phosphate [cytosol]. Major Facilitator(MFS) TCDB:2.A.1.14.6, encoded by k141_16_18. MetaNetX MNXR102849.

Subsystem: Secondary transporters